AGORA2 Bacteroides thetaiotaomicron dnLKV9: Transport, periplasmatic (part 3 of 4)
Organism: Bacteroides thetaiotaomicron dnLKV9
659 reactions.

- H2O [extracellular space] <-> H2O [periplasm]. Water diffusion extracellular to periplasm, no gene assigned.
- H2O [periplasm] <-> H2O [cytosol]. H2O Transport via Diffusion, periplasmatic, no gene assigned.
- Hydrogen sulfide [extracellular space] <-> Hydrogen sulfide [periplasm]. Hydrogen sulfide diffusion extracellular to periplasm, no gene assigned.
- Hydrogen sulfide [periplasm] <-> Hydrogen sulfide [cytosol]. h2s transport (diffusion), periplasmatic, no gene assigned.
- Hydrogen [cytosol] <-> Hydrogen [periplasm]. hydrogen transport, periplasmatic, no gene assigned.
- Hydrogen [extracellular space] <-> Hydrogen [periplasm]. Hydrogen diffusion extracellular to periplasm, no gene assigned.
- hyaluronan degradation product 1 [extracellular space] <-> hyaluronan degradation product 1 [periplasm]. hyaluronan degradation product 1 diffusion extracellular to periplasm, no gene assigned.
- hyaluronan biosynthesis, precursor 1 [extracellular space] <-> hyaluronan biosynthesis, precursor 1 [periplasm]. hyaluronan biosynthesis, precursor 1 diffusion extracellular to periplasm, no gene assigned.
- hyaluronan [extracellular space] <-> hyaluronan [periplasm]. hyaluronan diffusion extracellular to periplasm, no gene assigned.
- ATP [cytosol] + H2O [cytosol] + Hg2+ [cytosol] -> ADP [cytosol] + H+ [cytosol] + Hg2+ [periplasm] + phosphate [cytosol]. Mercury (Hg+2) ABC transporter, periplasmatic, no gene assigned.
- Hg2+ [extracellular space] <-> Hg2+ [periplasm]. Hg2+ diffusion extracellular to periplasm, no gene assigned.
- Homogalacturonan, 100 galacturonate residues. Assumed to be methylated/ acetylated in every 5th residue. Citrus HG consists of 7... <Preview truncated at 128 characters> [extracellular space] <-> Homogalacturonan, 100 galacturonate residues. Assumed to be methylated/ acetylated in every 5th residue. Citrus HG consists of 7... <Preview truncated at 128 characters> [periplasm]. Homogalacturonan, 100 galacturonate residues. Assumed to be methylated/ acetylated in every 5th residue. Citrus HG consists of 7... <Preview truncated at 128 characters>, no gene assigned.
- Heparan sulfate degradation product 10 [extracellular space] <-> Heparan sulfate degradation product 10 [periplasm]. Product AS3TASE_HS2, GlcN2S-IdoA-GlcNAc-GlcA-Gal-Gal-Xyl-L-Ser (protein) diffusion extracellular to periplasm, no gene assigned.
- Heparan sulfate degradation product 11 [extracellular space] <-> Heparan sulfate degradation product 11 [periplasm]. Product GAM2STASE_HS3, GlcN-IdoA-GlcNAc-GlcA-Gal-Gal-Xyl-L-Ser (protein) diffusion extracellular to periplasm, no gene assigned.
- Heparan sulfate degradation product 12 [extracellular space] <-> Heparan sulfate degradation product 12 [periplasm]. Product GLCNACASE_HS2, GlcA-GlcNAc-IdoA-Gal-Gal-Xyl-L-Ser (protein) diffusion extracellular to periplasm, no gene assigned.
- Heparan sulfate degradation product 13 [extracellular space] <-> Heparan sulfate degradation product 13 [periplasm]. Product GLCAASE_HS, GlcNAc-IdoA-Gal-Gal-Xyl-L-Ser (protein) diffusion extracellular to periplasm, no gene assigned.
- Heparan sulfate degradation product 14 [extracellular space] <-> Heparan sulfate degradation product 14 [periplasm]. Product GLCNACASE_HS3, IdoA-Gal-Gal-Xyl-L-Ser (protein) diffusion extracellular to periplasm, no gene assigned.
- Heparan sulfate degradation product 15 [extracellular space] <-> Heparan sulfate degradation product 15 [periplasm]. Product IDOURASE_HS3, Gal-Gal-Xyl-L-Ser (protein) diffusion extracellular to periplasm, no gene assigned.
- Heparan sulfate degradation product 1 [extracellular space] <-> Heparan sulfate degradation product 1 [periplasm]. Product 1 HEPARL1_e, IdoA-GlcN2,6diS-GlcA-GlcN2,3,6triS diffusion extracellular to periplasm, no gene assigned.
- Heparan sulfate degradation product 2 [extracellular space] <-> Heparan sulfate degradation product 2 [periplasm]. Product 2 HEPARL1_e, IdoA2S-GlcN2,6diS-IdoA2S-GlcNAc3S-GlcA-Gal-Gal-Xyl-L-Ser (protein) diffusion extracellular to periplasm, no gene assigned.
- Heparan sulfate degradation product 3 [extracellular space] <-> Heparan sulfate degradation product 3 [periplasm]. Product IDOURASE_HS1, GlcN2,6diS-GlcA-GlcN2,3,6triS diffusion extracellular to periplasm, no gene assigned.
- Heparan sulfate degradation product 4 [extracellular space] <-> Heparan sulfate degradation product 4 [periplasm]. Product AS6TASE_HS1, GlcN2S-GlcA-GlcN2,3diS diffusion extracellular to periplasm, no gene assigned.
- Heparan sulfate degradation product 5 [extracellular space] <-> Heparan sulfate degradation product 5 [periplasm]. Product AS3TASE_HS1, GlcN2S-GlcA-GlcN2S diffusion extracellular to periplasm, no gene assigned.
- Heparan sulfate degradation product 6 [extracellular space] <-> Heparan sulfate degradation product 6 [periplasm]. Product GAM2STASE_HS2, GlcN-GlcA-GlcN diffusion extracellular to periplasm, no gene assigned.
- Heparan sulfate degradation product 7 [extracellular space] <-> Heparan sulfate degradation product 7 [periplasm]. Product IS2TASE_HS1, IdoA-GlcN2,6diS-IdoA-GlcNAc3S-GlcA-Gal-Gal-Xyl-L-Ser (protein) diffusion extracellular to periplasm, no gene assigned.
- Heparan sulfate degradation product 8 [extracellular space] <-> Heparan sulfate degradation product 8 [periplasm]. Product IDOURASE_HS2, GlcN2,6diS-IdoA-GlcNAc3S-GlcA-Gal-Gal-Xyl-L-Ser (protein) diffusion extracellular to periplasm, no gene assigned.
- Heparan sulfate degradation product 9 [extracellular space] <-> Heparan sulfate degradation product 9 [periplasm]. Product AS6TASE_HS2, GlcN2S-IdoA-GlcNAc3S-GlcA-Gal-Gal-Xyl-L-Ser (protein) diffusion extracellular to periplasm, no gene assigned.
- Undegradable product Heparan sulfate [extracellular space] <-> Undegradable product Heparan sulfate [periplasm]. Undegradable product GALASE_HS, Xyl-L-Ser (protein) diffusion extracellular to periplasm, no gene assigned.
- heparan sulfate proteoglycan [extracellular space] <-> heparan sulfate proteoglycan [periplasm]. heparan sulfate proteoglycan diffusion extracellular to periplasm, no gene assigned.
- Hesperetin 3,7-Diglucuronide [extracellular space] <-> Hesperetin 3,7-Diglucuronide [periplasm]. Hesperetin 3,7-Diglucuronide diffusion extracellular to periplasm, no gene assigned.
- Hesperetin 3-O-Glucuronide 7-Sulfate [extracellular space] <-> Hesperetin 3-O-Glucuronide 7-Sulfate [periplasm]. Hesperetin 3-O-Glucuronide 7-Sulfate diffusion extracellular to periplasm, no gene assigned.
- Hesperetin 3-O-Glucuronide (Aglycone Of Hesperidin) [extracellular space] <-> Hesperetin 3-O-Glucuronide (Aglycone Of Hesperidin) [periplasm]. Hesperetin 3-O-Glucuronide (Aglycone Of Hesperidin) diffusion extracellular to periplasm, no gene assigned.
- Hesperetin 3-O-Sulfate [extracellular space] <-> Hesperetin 3-O-Sulfate [periplasm]. Hesperetin 3-O-Sulfate diffusion extracellular to periplasm, no gene assigned.
- Hesperetin 7-O-Glucuronide 3-Sulfate [extracellular space] <-> Hesperetin 7-O-Glucuronide 3-Sulfate [periplasm]. Hesperetin 7-O-Glucuronide 3-Sulfate diffusion extracellular to periplasm, no gene assigned.
- Hesperetin 7-O-Glucuronide (Aglycone Of Hesperidin) [extracellular space] <-> Hesperetin 7-O-Glucuronide (Aglycone Of Hesperidin) [periplasm]. Hesperetin 7-O-Glucuronide (Aglycone Of Hesperidin) diffusion extracellular to periplasm, no gene assigned.
- Hesperetin 7-O-Sulfate [extracellular space] <-> Hesperetin 7-O-Sulfate [periplasm]. Hesperetin 7-O-Sulfate diffusion extracellular to periplasm, no gene assigned.
- Hesperetin [extracellular space] <-> Hesperetin [periplasm]. Hesperetin diffusion extracellular to periplasm, no gene assigned.
- H+ [extracellular space] <-> H+ [periplasm]. proton diffusion extracellular to periplasm, no gene assigned.
- ibuprofen acyl glucuronide [extracellular space] <-> ibuprofen acyl glucuronide [periplasm]. ibuprofen acyl glucuronide diffusion extracellular to periplasm, no gene assigned.
- ibuprofen-S [extracellular space] <-> ibuprofen-S [periplasm]. ibuprofen-S diffusion extracellular to periplasm, no gene assigned.
- L-iduronate [extracellular space] <-> L-iduronate [periplasm]. L-iduronate diffusion extracellular to periplasm, no gene assigned.
- Indomethacin Glucuronide [extracellular space] <-> Indomethacin Glucuronide [periplasm]. Indomethacin Glucuronide diffusion extracellular to periplasm, no gene assigned.
- Indomethacin [extracellular space] <-> Indomethacin [periplasm]. Indomethacin diffusion extracellular to periplasm, no gene assigned.
- Indole [extracellular space] <-> Indole [periplasm]. Indole diffusion extracellular to periplasm, no gene assigned.
- H+ [periplasm] + Indole [periplasm] <-> H+ [cytosol] + Indole [cytosol]. Indole transport via proton symport, reversible, periplasmatic, no gene assigned.
- Inosine [extracellular space] <-> Inosine [periplasm]. Inosine diffusion extracellular to periplasm, no gene assigned.
- H+ [periplasm] + Inosine [periplasm] <-> H+ [cytosol] + Inosine [cytosol]. Inosine Transport in via Proton Symport, Reversible, periplasmatic, no gene assigned.
- Chicory inulin [extracellular space] <-> Chicory inulin [periplasm]. Chicory inulin, 30 monosaccharide units (29 fru, 1 glc) on average diffusion extracellular to periplasm, no gene assigned.
- Indanyl Glucuronide M1 [extracellular space] <-> Indanyl Glucuronide M1 [periplasm]. Indanyl Glucuronide M1 diffusion extracellular to periplasm, no gene assigned.
- Indinavir [extracellular space] <-> Indinavir [periplasm]. Indinavir diffusion extracellular to periplasm, no gene assigned.
- Isobutyrate, 2-Methylpropanoate [extracellular space] <-> Isobutyrate, 2-Methylpropanoate [periplasm]. Isobutyrate, 2-Methylpropanoate diffusion extracellular to periplasm, no gene assigned.
- H+ [periplasm] + Isobutyrate, 2-Methylpropanoate [periplasm] <-> H+ [cytosol] + Isobutyrate, 2-Methylpropanoate [cytosol]. Isobutyrate transport via proton symport, periplasmatic, no gene assigned.
- Isocaproate [extracellular space] <-> Isocaproate [periplasm]. Isocaproate diffusion extracellular to periplasm, no gene assigned.
- H+ [periplasm] + Isocaproate [periplasm] <-> H+ [cytosol] + Isocaproate [cytosol]. Isocaproate transport via proton symport, periplasmatic, no gene assigned.
- Isosorbide 5-Mononitrate 2-Beta-D-Glucuronide [extracellular space] <-> Isosorbide 5-Mononitrate 2-Beta-D-Glucuronide [periplasm]. Isosorbide 5-Mononitrate 2-Beta-D-Glucuronide diffusion extracellular to periplasm, no gene assigned.
- Isosorbide 5-Mononitrate [extracellular space] <-> Isosorbide 5-Mononitrate [periplasm]. Isosorbide 5-Mononitrate  diffusion extracellular to periplasm, no gene assigned.
- Isovalerate, 3-Methylbutanoate [extracellular space] <-> Isovalerate, 3-Methylbutanoate [periplasm]. Isovalerate, 3-Methylbutanoate diffusion extracellular to periplasm, no gene assigned.
- H+ [periplasm] + Isovalerate, 3-Methylbutanoate [periplasm] <-> H+ [cytosol] + Isovalerate, 3-Methylbutanoate [cytosol]. Isovalerate transport via proton symport, periplasmatic, no gene assigned.
- 3-Deoxy-D-manno-2-octulosonate [extracellular space] <-> 3-Deoxy-D-manno-2-octulosonate [periplasm]. 3-Deoxy-D-manno-2-octulosonate diffusion extracellular to periplasm, no gene assigned.
- Kestopentaose (4 fru, 1 glc inulin-type fructo-oligosaccharide) [extracellular space] <-> Kestopentaose (4 fru, 1 glc inulin-type fructo-oligosaccharide) [periplasm]. Kestopentaose (4 fru, 1 glc inulin-type fructo-oligosaccharide) diffusion extracellular to periplasm, no gene assigned.
- Kestotetraose (3 fru, 1 glc inulin-type fructo-oligosaccharide) [extracellular space] <-> Kestotetraose (3 fru, 1 glc inulin-type fructo-oligosaccharide) [periplasm]. Kestotetraose (3 fru, 1 glc inulin-type fructo-oligosaccharide) diffusion extracellular to periplasm, no gene assigned.
- Kestose (2 fru, 1 glc inulin-type fructo-oligosaccharide) [extracellular space] <-> Kestose (2 fru, 1 glc inulin-type fructo-oligosaccharide) [periplasm]. Kestose (2 fru, 1 glc inulin-type fructo-oligosaccharide) diffusion extracellular to periplasm, no gene assigned.
- Ketoprofen Glucuronide [extracellular space] <-> Ketoprofen Glucuronide [periplasm]. Ketoprofen Glucuronide diffusion extracellular to periplasm, no gene assigned.
- Ketoprofen (2-(3-Benzoylphenyl)Propionic Acid) [extracellular space] <-> Ketoprofen (2-(3-Benzoylphenyl)Propionic Acid) [periplasm]. Ketoprofen (2-(3-Benzoylphenyl)Propionic Acid) diffusion extracellular to periplasm, no gene assigned.
- Lactulose [extracellular space] <-> Lactulose [periplasm]. Lactulose diffusion extracellular to periplasm, no gene assigned.
- H+ [periplasm] + Lactulose [periplasm] <-> H+ [cytosol] + Lactulose [cytosol]. Lactulose transport via proton symport, periplasmatic, no gene assigned.
- D-lactate [extracellular space] <-> D-lactate [periplasm]. D-lactate diffusion extracellular to periplasm, no gene assigned.
- H+ [periplasm] + D-lactate [periplasm] <-> H+ [cytosol] + D-lactate [cytosol]. D-Lactate Transport via Proton Symport, periplasmatic, no gene assigned.
- L-lactate [extracellular space] <-> L-lactate [periplasm]. L-lactate diffusion extracellular to periplasm, no gene assigned.
- H+ [periplasm] + L-lactate [periplasm] <-> H+ [cytosol] + L-lactate [cytosol]. L-Lactate Reversible Transport via Proton Symport, periplasmatic, no gene assigned.
- Lactose [extracellular space] <-> Lactose [periplasm]. Lactose diffusion extracellular to periplasm, no gene assigned.
- ATP [cytosol] + H2O [cytosol] + Lactose [periplasm] -> ADP [cytosol] + H+ [cytosol] + Lactose [cytosol] + phosphate [cytosol]. lactose transport via ABC system (import), periplasmatic, no gene assigned.
- L-leucine [extracellular space] <-> L-leucine [periplasm]. L-leucine diffusion extracellular to periplasm, no gene assigned.
- H+ [periplasm] + L-leucine [periplasm] <-> H+ [cytosol] + L-leucine [cytosol]. L-leucine reversible transport via proton symport, periplasmatic, no gene assigned.
- Levan, 1000 fructose units [extracellular space] <-> Levan, 1000 fructose units [periplasm]. Levan, 1000 fructose units diffusion extracellular to periplasm, no gene assigned.
- Levanbiose [extracellular space] <-> Levanbiose [periplasm]. Levanbiose diffusion extracellular to periplasm, no gene assigned.
- ATP [cytosol] + H2O [cytosol] + Levanbiose [periplasm] -> ADP [cytosol] + H+ [cytosol] + Levanbiose [cytosol] + phosphate [cytosol]. levanbiose transport, periplasmatic, no gene assigned.
- Levantriose [extracellular space] <-> Levantriose [periplasm]. Levantriose diffusion extracellular to periplasm, no gene assigned.
- Levantetraose [extracellular space] <-> Levantetraose [periplasm]. Levantetraose diffusion extracellular to periplasm, no gene assigned.
- Losartan-E3174/ losartan-M6 [extracellular space] <-> Losartan-E3174/ losartan-M6 [periplasm]. Losartan-E3174/ losartan-M6 diffusion extracellular to periplasm, no gene assigned.
- Losartan-N1-glucuronide [extracellular space] <-> Losartan-N1-glucuronide [periplasm]. Losartan-N1-glucuronide diffusion extracellular to periplasm, no gene assigned.
- Losartan-M4 (glucuronide derivative) [extracellular space] <-> Losartan-M4 (glucuronide derivative) [periplasm]. Losartan-M4 (glucuronide derivative) diffusion extracellular to periplasm, no gene assigned.
- Losartan-N2-glucuronide / Losartan-M7 [extracellular space] <-> Losartan-N2-glucuronide / Losartan-M7 [periplasm]. Losartan-N2-glucuronide / Losartan-M7 diffusion extracellular to periplasm, no gene assigned.
- Losartan [extracellular space] <-> Losartan [periplasm]. Losartan diffusion extracellular to periplasm, no gene assigned.
- L-lysine [extracellular space] <-> L-lysine [periplasm]. L-lysine diffusion extracellular to periplasm, no gene assigned.
- H+ [periplasm] + L-lysine [cytosol] <-> H+ [cytosol] + L-lysine [periplasm]. L-lysine transport out via proton antiport reversible, periplasmatic, no gene assigned.
- Glycodeoxycholic Acid [extracellular space] <-> Glycodeoxycholic Acid [periplasm]. Glycodeoxycholic Acid diffusion extracellular to periplasm, no gene assigned.
- maltotriose [extracellular space] <-> maltotriose [periplasm]. maltotriose diffusion extracellular to periplasm, no gene assigned.
- ATP [cytosol] + H2O [cytosol] + maltotriose [periplasm] -> ADP [cytosol] + H+ [cytosol] + maltotriose [cytosol] + phosphate [cytosol]. Maltotriose transport via ABC system, periplasmatic (EC 3.6.3), no gene assigned.
- Maltose [extracellular space] <-> Maltose [periplasm]. Maltose diffusion extracellular to periplasm, no gene assigned.
- ATP [cytosol] + H2O [cytosol] + Maltose [periplasm] -> ADP [cytosol] + H+ [cytosol] + Maltose [cytosol] + phosphate [cytosol]. maltose transport via ABC system, periplasmatic (EC 3.6.3.19), no gene assigned.
- Alpha-mannan, yeast, has a MW of about 25000 (PMID: 5461381), equals ~ 140 mannose units. ID according to iMM904 [extracellular space] <-> Alpha-mannan, yeast, has a MW of about 25000 (PMID: 5461381), equals ~ 140 mannose units. ID according to iMM904 [periplasm]. Alpha-mannan, yeast, has a MW of about 25000 (PMID: 5461381), equals ~ 140 mannose units. ID according to iMM904 diffusion extra... <Preview truncated at 128 characters>, no gene assigned.
- mannotriose (beta-1,4) [extracellular space] <-> mannotriose (beta-1,4) [periplasm]. mannotriose (beta-1,4) diffusion extracellular to periplasm, no gene assigned.
- ATP [cytosol] + H2O [cytosol] + mannotriose (beta-1,4) [periplasm] -> ADP [cytosol] + H+ [cytosol] + mannotriose (beta-1,4) [cytosol] + phosphate [cytosol]. mannotriose transport via ABC transporter, periplasmatic, no gene assigned.
- D-Mannose [extracellular space] <-> D-Mannose [periplasm]. D-Mannose diffusion extracellular to periplasm, no gene assigned.
- ATP [cytosol] + H2O [cytosol] + D-Mannose [periplasm] -> ADP [cytosol] + H+ [cytosol] + D-Mannose [cytosol] + phosphate [cytosol]. mannose transport via ABC transporter, periplasmatic, no gene assigned.
- Midazolam-Glucuronide [extracellular space] <-> Midazolam-Glucuronide [periplasm]. Midazolam-Glucuronide diffusion extracellular to periplasm, no gene assigned.
- Midazolam Glucuronide [extracellular space] <-> Midazolam Glucuronide [periplasm]. Midazolam Glucuronide diffusion extracellular to periplasm, no gene assigned.
- Midazolam [extracellular space] <-> Midazolam [periplasm]. Midazolam diffusion extracellular to periplasm, no gene assigned.
- Melibiose [extracellular space] <-> Melibiose [periplasm]. Melibiose diffusion extracellular to periplasm, no gene assigned.
- ATP [cytosol] + H2O [cytosol] + Melibiose [periplasm] -> ADP [cytosol] + H+ [cytosol] + Melibiose [cytosol] + phosphate [cytosol]. melibiose transport via ABC system (import), periplasmatic, no gene assigned.
- methanol [extracellular space] <-> methanol [periplasm]. methanol diffusion extracellular to periplasm, no gene assigned.
- methanol [periplasm] <-> methanol [cytosol]. Methanol Diffusion, periplasmatic, no gene assigned.
- L-methionine [extracellular space] <-> L-methionine [periplasm]. L-methionine diffusion extracellular to periplasm, no gene assigned.
- ATP [cytosol] + H2O [cytosol] + L-methionine [periplasm] -> ADP [cytosol] + H+ [cytosol] + L-methionine [cytosol] + phosphate [cytosol]. L-methionine transport via ABC system, periplasmatic, no gene assigned.
- H+ [periplasm] + L-methionine [periplasm] <-> H+ [cytosol] + L-methionine [cytosol]. L-methionine reversible transport via proton symport, periplasmatic, no gene assigned.
- magnesium [extracellular space] <-> magnesium [periplasm]. magnesium diffusion extracellular to periplasm, no gene assigned.
- ATP [cytosol] + H2O [cytosol] + magnesium [periplasm] -> ADP [cytosol] + H+ [cytosol] + magnesium [cytosol] + phosphate [cytosol]. magnesium transport via ABC system, periplasmatic, no gene assigned.
- magnesium [cytosol] <-> magnesium [periplasm]. magnesium transport in/out via permease (no H+), periplasmatic, no gene assigned.
- Misonidazole Glucuronide [extracellular space] <-> Misonidazole Glucuronide [periplasm]. Misonidazole Glucuronide diffusion extracellular to periplasm, no gene assigned.
- Misonidazole [extracellular space] <-> Misonidazole [periplasm]. Misonidazole diffusion extracellular to periplasm, no gene assigned.
- Menaquinone 8 [cytosol] <-> Menaquinone 8 [periplasm]. Menaquinone Secretion/ Uptake (Menaquinone 8), periplasmatic, no gene assigned.
- Menaquinone 8 [extracellular space] <-> Menaquinone 8 [periplasm]. Menaquinone 8 diffusion extracellular to periplasm, no gene assigned.
- Mn2+ [extracellular space] <-> Mn2+ [periplasm]. Mn2+ diffusion extracellular to periplasm, no gene assigned.
- H+ [periplasm] + Mn2+ [periplasm] -> H+ [cytosol] + Mn2+ [cytosol]. manganese transport in via proton symport, periplasmatic, no gene assigned.
- Morphine 3-Glucuronide [extracellular space] <-> Morphine 3-Glucuronide [periplasm]. Morphine 3-Glucuronide diffusion extracellular to periplasm, no gene assigned.
- Morphine 6-Glucuronide [extracellular space] <-> Morphine 6-Glucuronide [periplasm]. Morphine 6-Glucuronide diffusion extracellular to periplasm, no gene assigned.
- Morphine [extracellular space] <-> Morphine [periplasm]. Morphine diffusion extracellular to periplasm, no gene assigned.
- Metronidazole Beta-D-Glucuronide [extracellular space] <-> Metronidazole Beta-D-Glucuronide [periplasm]. Metronidazole Beta-D-Glucuronide diffusion extracellular to periplasm, no gene assigned.
- Metronidazole [extracellular space] <-> Metronidazole [periplasm]. Metronidazole diffusion extracellular to periplasm, no gene assigned.
- Sodium [extracellular space] <-> Sodium [periplasm]. Sodium diffusion extracellular to periplasm, no gene assigned.
- H+ [periplasm] + Sodium [cytosol] <-> H+ [cytosol] + Sodium [periplasm]. Sodium Proton Antiporter (H:Na Is 1:1), periplasmatic, no gene assigned.
- Ammonium [periplasm] <-> Ammonium [cytosol]. Transport of Ammonium ion, periplasmatic, no gene assigned.
- Ammonium [extracellular space] <-> Ammonium [periplasm]. Ammonium diffusion extracellular to periplasm, no gene assigned.
- Nitrite [extracellular space] <-> Nitrite [periplasm]. Nitrite diffusion extracellular to periplasm, no gene assigned.
- Nisoldipine (M5) Glucuronide [extracellular space] <-> Nisoldipine (M5) Glucuronide [periplasm]. Nisoldipine (M5) Glucuronide diffusion extracellular to periplasm, no gene assigned.
- Nisoldipine (M5) [extracellular space] <-> Nisoldipine (M5) [periplasm]. Nisoldipine (M5) diffusion extracellular to periplasm, no gene assigned.
- Norverapamil Glucuronide [extracellular space] <-> Norverapamil Glucuronide [periplasm]. Norverapamil Glucuronide diffusion extracellular to periplasm, no gene assigned.
- Norverapamil [extracellular space] <-> Norverapamil [periplasm]. Norverapamil diffusion extracellular to periplasm, no gene assigned.
- N-Hydroxylated Phenacetin Glucuronide [extracellular space] <-> N-Hydroxylated Phenacetin Glucuronide [periplasm]. N-Hydroxylated Phenacetin Glucuronide diffusion extracellular to periplasm, no gene assigned.
- N-Hydroxylated Phenacetin [extracellular space] <-> N-Hydroxylated Phenacetin [periplasm]. N-Hydroxylated Phenacetin diffusion extracellular to periplasm, no gene assigned.
- O2 [periplasm] -> O2 [cytosol]. O2 transport in via diffusion, periplasmatic, no gene assigned.
- O2 [extracellular space] <-> O2 [periplasm]. O2 diffusion extracellular to periplasm, no gene assigned.
- O-Desmethylepigalantamine Glucuronide [extracellular space] <-> O-Desmethylepigalantamine Glucuronide [periplasm]. O-Desmethylepigalantamine Glucuronide diffusion extracellular to periplasm, no gene assigned.
- O-Desmethylepigalantamine [extracellular space] <-> O-Desmethylepigalantamine [periplasm]. O-Desmethylepigalantamine diffusion extracellular to periplasm, no gene assigned.
- O-Desmethylgalantamine Glucuronide [extracellular space] <-> O-Desmethylgalantamine Glucuronide [periplasm]. O-Desmethylgalantamine Glucuronide diffusion extracellular to periplasm, no gene assigned.
- O-Desmethylgalantamine [extracellular space] <-> O-Desmethylgalantamine [periplasm]. O-Desmethylgalantamine diffusion extracellular to periplasm, no gene assigned.
- Etravarine Monohydroxylated Glucuronide (M7) [extracellular space] <-> Etravarine Monohydroxylated Glucuronide (M7) [periplasm]. Etravarine Monohydroxylated Glucuronide (M7) diffusion extracellular to periplasm, no gene assigned.
- Etravarine Monohydroxylated (M1, M2, M3) [extracellular space] <-> Etravarine Monohydroxylated (M1, M2, M3) [periplasm]. Etravarine Monohydroxylated (M1, M2, M3) diffusion extracellular to periplasm, no gene assigned.
- Phenobarbital O-Glucuronide [extracellular space] <-> Phenobarbital O-Glucuronide [periplasm]. Phenobarbital O-Glucuronide diffusion extracellular to periplasm, no gene assigned.
- P-Hydroxyphenobarbital [extracellular space] <-> P-Hydroxyphenobarbital [periplasm]. P-Hydroxyphenobarbital diffusion extracellular to periplasm, no gene assigned.
- phenylacetate [extracellular space] <-> phenylacetate [periplasm]. phenylacetate diffusion extracellular to periplasm, no gene assigned.
- H+ [periplasm] + phenylacetate [periplasm] <-> H+ [cytosol] + phenylacetate [cytosol]. phenylacetate transport in via proton symporter, periplasmatic, no gene assigned.
- Lead [extracellular space] <-> Lead [periplasm]. Lead diffusion extracellular to periplasm, no gene assigned.
- ATP [cytosol] + H2O [cytosol] + Lead [cytosol] -> ADP [cytosol] + H+ [cytosol] + Lead [periplasm] + phosphate [cytosol]. Lead (Pb+2) ABC transporter, periplasmatic, no gene assigned.
- p-Cresol [extracellular space] <-> p-Cresol [periplasm]. p-Cresol diffusion extracellular to periplasm, no gene assigned.
- H+ [periplasm] + p-Cresol [periplasm] <-> H+ [cytosol] + p-Cresol [cytosol]. p-cresol transport via proton symport, periplasmatic, no gene assigned.
- pectins [extracellular space] <-> pectins [periplasm]. pectins diffusion extracellular to periplasm, no gene assigned.
- Protoheme [extracellular space] <-> Protoheme [periplasm]. Protoheme diffusion extracellular to periplasm, no gene assigned.
- ATP [cytosol] + H2O [cytosol] + Protoheme [periplasm] -> ADP [cytosol] + H+ [cytosol] + Protoheme [cytosol] + phosphate [cytosol]. Heme transport via ABC system, periplasmatic, no gene assigned.
- L-phenylalanine [extracellular space] <-> L-phenylalanine [periplasm]. L-phenylalanine diffusion extracellular to periplasm, no gene assigned.
- H+ [periplasm] + L-phenylalanine [periplasm] <-> H+ [cytosol] + L-phenylalanine [cytosol]. L-phenylalanine reversible transport via proton symport, periplasmatic, no gene assigned.
- 3-(3-Hydroxyphenyl)Propionate Glucuronide [extracellular space] <-> 3-(3-Hydroxyphenyl)Propionate Glucuronide [periplasm]. 3-(3-Hydroxyphenyl)Propionate Glucuronide diffusion extracellular to periplasm, no gene assigned.
- p-hydroxyphenylpropionic acid [extracellular space] <-> p-hydroxyphenylpropionic acid [periplasm]. p-hydroxyphenylpropionic acid diffusion extracellular to periplasm, no gene assigned.
- Phenacetin Glucuronide [extracellular space] <-> Phenacetin Glucuronide [periplasm]. Phenacetin Glucuronide diffusion extracellular to periplasm, no gene assigned.
- Pimelate [extracellular space] <-> Pimelate [periplasm]. Pimelate diffusion extracellular to periplasm, no gene assigned.
- Pimelate [periplasm] <-> Pimelate [cytosol]. pimelate transport via diffusion, reversible, periplasmatic, no gene assigned.
- ATP [cytosol] + H2O [cytosol] + phosphate [periplasm] -> ADP [cytosol] + H+ [cytosol] + 2 phosphate [cytosol]. phosphate transport via ABC system, periplasmatic, no gene assigned.
- H+ [periplasm] + phosphate [periplasm] -> H+ [cytosol] + phosphate [cytosol]. PIt6b irreversible, periplasmatic, no gene assigned.
- 3 Sodium [periplasm] + phosphate [periplasm] -> 3 Sodium [cytosol] + phosphate [cytosol]. PIt7ir, periplasmatic, no gene assigned.
- phosphate [extracellular space] <-> phosphate [periplasm]. hydrogenphosphate diffusion extracellular to periplasm, no gene assigned.
- H+ [cytosol] + Propionate [cytosol] <-> H+ [periplasm] + Propionate [periplasm]. Propionate transport via proton symport reversible, periplasmatic, no gene assigned.
- Propionate [extracellular space] <-> Propionate [periplasm]. propionate diffusion extracellular to periplasm, no gene assigned.
- H+ [cytosol] + Diphosphate [cytosol] -> H+ [periplasm] + Diphosphate [periplasm]. Diphosphate export via proton symport, periplasmatic, no gene assigned.
- Diphosphate [extracellular space] <-> Diphosphate [periplasm]. Diphosphate diffusion extracellular to periplasm, no gene assigned.